One subsystem of Prevotella melaninogenica ATCC 25845 (cgj-tang/MAMBO_MCMC_run), a genome-scale metabolic model of Prevotella melaninogenica ATCC 25845: 7 reactions and 7 genes.
The model file names no subsystems; reactions are grouped by the subsystem or pathway that their identifiers have in BiGG, VMH, KEGG or MetaCyc, so a group may be only a fragment of its pathway.

- S-Adenosyl-L-homocysteine + H2O <=> Adenine + S-Ribosyl-L-homocysteine in the cytosol. S-adenosylhomocysteine nucleosidase reversible (EC 3.2.2.9), encoded by g.2241.peg.1416 and g.2241.peg.1416.
- H2O + S-Ribosyl-L-homocysteine => L-homocysteine + D-ribose in the cytosol. ribosylhomocysteinase (EC 4.4.1.21), no gene assigned.
- 5-Methyltetrahydrofolate + L-homocysteine <=> H+ + L-methionine + 5,6,7,8-Tetrahydrofolate in the cytosol. 5-MethyltetrahydrofolateL-homocysteine S-methyltransferase (EC 2.1.1.13), encoded by 553174.3.peg.2096 or 553174.3.peg.579.
- L-Methionine Sulfoxide + Reduced thioredoxin <=> H2O + L-methionine + Oxidized thioredoxin in the cytosol. L-methionine-S-oxide reductase, reversible (EC 1.8.4.13, 1.8.4.14), encoded by g.2241.peg.523.
- O-Acetyl-L-serine + Reduced thioredoxin + thiosulfate(2-) <=> acetate + L-cysteine + H+ + Sulfite + Oxidized thioredoxin in the cytosol. cysteine synthase (Thiosulfate) (EC 2.5.1.47), encoded by 553174.3.peg.1985.
- Acetyl-CoA + L-serine => O-Acetyl-L-serine + CoA in the cytosol. Serine acetyltransferase (EC 2.3.1.30), encoded by 553174.3.peg.609.
- L-serine => Ammonium + pyruvate in the cytosol. L-serine ammonia-lyase Glycine, serine and threonine metabolism EC:4.3.1.17, encoded by g.2241.peg.2236.

Genes: g.2241.peg.1416, 553174.3.peg.1985, g.2241.peg.523, 553174.3.peg.2096, 553174.3.peg.579, 553174.3.peg.609, g.2241.peg.2236

Subsystem: Methionine and cysteine metabolism